# De Novo Triacylglycerol Biosynthesis TG(20:0/13:0/i-22:0) (SMP0033649, PW034551)

Organism: Homo sapiens
Category: Metabolic

## Reactions
1. NADH + Dihydroxyacetone phosphate + Hydrogen Ion => NAD + Glycerol 3-phosphate; catalyst: Glycerol-3-phosphate dehydrogenase [NAD(+)], cytoplasmic (GPD1)
2. Eicosanoyl-CoA + Glycerol 3-phosphate => Coenzyme A + LPA(20:0/0:0); catalyst: Glycerol-3-phosphate acyltransferase 1, mitochondrial (GPAM)
3. LPA(20:0/0:0) + Tridecanoyl-CoA => Coenzyme A + PA(20:0/13:0); catalyst: 1-acyl-sn-glycerol-3-phosphate acyltransferase alpha (AGPAT1)
4. Water + PA(20:0/13:0) => Phosphate + DG(20:0/13:0/0:0); catalyst: Phosphatidate phosphatase LPIN1 (LPIN1)
5. Isodocosanoyl-CoA + DG(20:0/13:0/0:0) => Coenzyme A + TG(20:0/13:0/i-22:0); catalyst: Diacylglycerol O-acyltransferase 1 (DGAT1)

## Linked pathways
Glycolysis via Dihydroxyacetone phosphate

## Proteins
Glycerol-3-phosphate acyltransferase 1, mitochondrial (GPAM, Q9HCL2); Glycerol-3-phosphate dehydrogenase [NAD(+)], cytoplasmic (GPD1, P21695); 1-acyl-sn-glycerol-3-phosphate acyltransferase alpha (AGPAT1, Q99943); Diacylglycerol O-acyltransferase 1 (DGAT1, O75907); Phosphatidate phosphatase LPIN1 (LPIN1, Q14693)

## Metabolites
Coenzyme A; DG(20:0/13:0/0:0); Dihydroxyacetone phosphate; Eicosanoyl-CoA; Glycerol 3-phosphate; Hydrogen Ion; Isodocosanoyl-CoA; LPA(20:0/0:0); NAD; NADH; PA(20:0/13:0); Phosphate; TG(20:0/13:0/i-22:0); Tridecanoyl-CoA; Water

## Summary
A triglyceride (TG, triacylglycerol, TAG, or triacylglyceride) is an ester derived from glycerol and three fatty acids. Triglycerides are the main constituents of body fat in humans and other animals, as well as vegetable fat. They are also present in the blood to enable the bidirectional transference of adipose fat and blood glucose from the liver, and are a major component of human skin oils. (Wikipedia) De novo biosynthesis of triglycerides is also known as the phosphatidic acid pathway, and it is mainly associated with the liver and adipose tissue. All membrane-localized enzymes are coloured dark green in the image. First, dihydroxyacetone phosphate (or glycerone phosphate) from glycolysis is used by the cytosolic enzyme glycerol-3-phosphate dehydrogenase [NAD(+)] to synthesize sn-glycerol 3-phosphate. Second, the mitochondrial outer membrane enzyme glycerol-3-phosphate acyltransferase esterifies an acyl-group to the sn-1 position of sn-glycerol 3-phosphate to form 1-acyl-sn-glycerol 3-phosphate (lysophosphatidic acid or LPA). The next three steps are localized to the endoplasmic reticulum membrane. The enzyme 1-acyl-sn-glycerol-3-phosphate acyltransferase converts LPA into phosphatidic acid (1,2-diacyl-sn-glycerol 3-phosphate) by esterifying an acyl-group to the sn-2 position of the glycerol backbone. Next, magnesium-dependent phosphatidate phosphatase catalyzes the conversion of phosphatidic acid into diacylglycerol. Last, the enzyme diacylglycerol O-acyltransferase synthesizes triacylglycerol from diacylglycerol and a fatty acyl-CoA.

## References
PMID 18238778, PMID 21873652, PMID 16214399, PMID 8944226, PMID 24549054, PMID 7772607, PMID 14702039, PMID 17974005